Phenylalanine metabolism in Bacteroidales bacterium H2 / [Prevotella] sp. CAG:251 (metagenomic species pangenome msp_0611)
Subsystem of Gut microbiome atlas model msp_0611, a genome-scale metabolic model of Bacteroidales bacterium H2 / [Prevotella] sp. CAG:251 (metagenomic species pangenome msp_0611). It holds 3 reactions.
The model file names no subsystems; reactions are grouped by the subsystem or pathway that their identifiers have in BiGG, VMH, KEGG or MetaCyc, so a group may be only a fragment of its pathway.

reaction | equation | compartment | EC | gene rule | PMID
rxn00171: acetaldehyde:NAD+ oxidoreductase (CoA-acetylating) | NAD + CoA + Acetaldehyde -> NADH + Acetyl-CoA + H+ | cytosol | 1.2.1.10 | - | -
rxn00493: L-Phenylalanine:2-oxoglutarate aminotransferase | 2-Oxoglutarate + L-Phenylalanine <-> L-Glutamate + Phenylpyruvate | cytosol | 2.6.1.1, 2.6.1.1, 2.6.1.9, 2.6.1.5, 2.6.1.57, 2.6.1.58, 2.6.1.9 | - | -
rxn01426: S-Adenosyl-L-methionine:caffeoyl-CoA 3-O-methyltransferase | S-Adenosyl-L-methionine + Caffeoyl-CoA -> S-Adenosyl-homocysteine + H+ + Feruloyl-CoA | cytosol | 2.1.1.104 | - | -